AGORA2 Acinetobacter baumannii NIPH 1734: Benzoate degradation
Organism: Acinetobacter baumannii NIPH 1734
11 reactions and 17 genes.

- Muconolactone <-> 5-Oxo-4,5-dihydrofuran-2-acetate in the cytosol. 2-Oxo-2,5-dihydrofuran-5-acetate delta3-delat2-isomerase (EC 5.3.3.4), encoded by F976_RS13215.
- 5-Oxo-4,5-dihydrofuran-2-acetate + H2O -> 3-Oxoadipate + H+ in the cytosol. 3-oxoadipate enol-lactone hydrolase (EC 3.1.1.24), encoded by F976_RS13015 or F976_RS13190.
- Protocatechuate + O2 -> 3-Carboxy-cis,cis-muconate + 2 H+ in the cytosol. protocatechuate 3,4-dioxygenase (EC 1.13.11.3), encoded by F976_RS13035 or F976_RS13030.
- 2-Carboxy-2,5-dihydro-5-oxofuran-2-acetate <-> 3-Carboxy-cis,cis-muconate + H+ in the cytosol. 2-Carboxy-2,5-dihydro-5-oxofuran-2-acetate lyase (decyclizing) (EC 5.5.1.2), encoded by F976_RS13010.
- CoA + 3-Oxoadipyl-CoA -> Acetyl-CoA + Succinyl-CoA in the cytosol. 3-oxoadipyl-CoA thiolase (EC 2.3.1.174), no gene assigned.
- benzoate + H+ + NADH + O2 -> cis-1,2-dihydroxycyclohexa-3,5-diene-1-carboxylate + NAD+ in the cytosol. benzoate 1,2-dioxygenase (EC 1.14.12.10), encoded by (F976_RS16810 or F976_RS13880) or (F976_RS13145 or F976_RS16805 or F976_RS13875).
- cis-1,2-dihydroxycyclohexa-3,5-diene-1-carboxylate + NAD+ -> Catechol + CO2 + H+ + NADH in the cytosol. 1,2-dihydrodihydroxybenzoate dehydrogenase (EC 1.3.1.25), encoded by F976_RS16820.
- Catechol + O2 -> cis,cis-Muconate + H+ in the cytosol. catechol 1,2-dioxygenase (EC 1.13.11.1), encoded by F976_RS13210.
- cis,cis-Muconate + H+ <-> mucolactone in the cytosol. muconate cycloisomerase (EC 5.5.1.1), encoded by F976_RS13220.
- benzoate + H+ + NADPH + O2 -> cis-1,2-dihydroxycyclohexa-3,5-diene-1-carboxylate + NADP+ in the cytosol. Benzoate 1,2-dioxygenase, NADP (EC 1.14.12.10), encoded by (F976_RS13880 or F976_RS16810) or (F976_RS13145 or F976_RS13875 or F976_RS16805).
- 2-Carboxy-2,5-dihydro-5-oxofuran-2-acetate + H+ -> 5-Oxo-4,5-dihydrofuran-2-acetate + CO2 in the cytosol. 4-carboxymuconolactone decarboxylase (EC 4.1.1.44), encoded by F976_RS15950 or F976_RS10360 or F976_RS13025.